Cardiolipin Biosynthesis CL(13:0/13:0/14:0/i-18:0) (SMP0665581)

Organism: Rattus norvegicus
Category: Metabolite Pathway / Metabolic
Propagated by homology from SMP0225070

Description
Cardiolipin (CL) is an important component of the inner mitochondrial membrane where it constitutes about 20% of the total lipid composition. It is essential for the optimal function of numerous enzymes that are involved in mitochondrial energy metabolism (Wikipedia). Cardiolipin biosynthesis occurs mainly in the mitochondria, but there also exists an alternative synthesis route for CDP-diacylglycerol that takes place in the endoplasmic reticulum. This second route may supplement this pathway. All membrane-localized enzymes are coloured dark green in the image. First, dihydroxyacetone phosphate (or glycerone phosphate) from glycolysis is used by the cytosolic enzyme glycerol-3-phosphate dehydrogenase [NAD(+)] to synthesize sn-glycerol 3-phosphate. Second, the mitochondrial outer membrane enzyme glycerol-3-phosphate acyltransferase esterifies an acyl-group to the sn-1 position of sn-glycerol 3-phosphate to form 1-acyl-sn-glycerol 3-phosphate (lysophosphatidic acid or LPA). Third, the enzyme 1-acyl-sn-glycerol-3-phosphate acyltransferase converts LPA into phosphatidic acid (PA or 1,2-diacyl-sn-glycerol 3-phosphate) by esterifying an acyl-group to the sn-2 position of the glycerol backbone. PA is then transferred to the inner mitochondrial membrane to continue cardiolipin synthesis. Fourth, magnesium-dependent phosphatidate cytidylyltransferase catalyzes the conversion of PA into CDP-diacylglycerol. Fifth, CDP-diacylglycerol--glycerol-3-phosphate 3-phosphatidyltransferase synthesizes phosphatidylglycerophosphate (PGP). Sixth, phosphatidylglycerophosphatase and protein-tyrosine phosphatase dephosphorylates PGP to form phosphatidylglycerol (PG). Last, cardiolipin synthase catalyzes the synthesis of cardiolipin by transferring a phosphatidyl group from a second CDP-diacylglycerol to PG. It requires a divalent metal cation cofactor.

References
PMID 15057822, PMID 22673903, PMID 15489334, PMID 15632090